Path2Models BMID000000140259: Porphyrin and chlorophyll metabolism
Organism: Bacillus amyloliquefaciens LL3
18 reactions and 20 genes.
The model assigns no subsystems; reactions are grouped by the KEGG pathway of their KEGG reaction, so a group may be only a fragment of its pathway. Arrows are two-way because the pipeline did not curate directions.

1. protoheme IX farnesyltransferase (MNXR55622_i), EC 2.5.1.-
   H2O + heme b + Farnesyl diphosphate ⇌ diphosphate(3-) + ferroheme o  (intracellular)
   Genes: LL3_00852 or LL3_01643
   KEGG R07411

2. R07412 (MNXR2936_i)
   ferroheme o ⇌ heme a  (intracellular)
   Genes: LL3_01642
   KEGG R07412

3. L-glutamate:tRNA(Glu) ligase (AMP-forming) (MNXR48752_i), EC 6.1.1.17, 6.1.1.24
   ATP + L-glutamate + tRNA(Glu) ⇌ diphosphate(3-) + AMP + L-glutamyl-tRNA(Glu)  (intracellular)
   Genes: LL3_00094
   KEGG R05578

4. L-glutamate-semialdehyde: NADP+ oxidoreductase(L-glutamyl-tRNA(Glu)-forming) (MNXR48203_i), EC 1.2.1.70
   H(+) + NADPH + L-glutamyl-tRNA(Glu) ⇌ (S)-4-amino-5-oxopentanoic acid zwitterion + NADP(+) + tRNA(Glu)  (intracellular)
   Genes: LL3_02903
   KEGG R04109

5. (S)-4-Amino-5-oxopentanoate 4,5-aminomutase (MNXR2422_i), EC 5.4.3.8
   5-aminolevulinate ⇌ (S)-4-amino-5-oxopentanoic acid zwitterion  (intracellular)
   Genes: LL3_00942 or LL3_02898
   KEGG R02272

6. protoheme ferro-lyase (protoporphyrin-forming) (MNXR55401_i), EC 4.99.1.1
   2 H(+) + heme b ⇌ Fe(2+) + Protoporphyrin  (intracellular)
   Genes: LL3_01102
   KEGG R00310

7. S-Adenosyl-L-methionine:uroporphyrin-III C-methyltransferase (MNXR55914_i), EC 4.99.1.4
   H(+) + 2 H(+) + siroheme ⇌ Fe(2+) + sirohydrochlorin  (intracellular)
   Genes: LL3_01721 or LL3_01722
   KEGG R02864

8. S-Adenosyl-L-methionine:uroporphyrin-III C-methyltransferase (MNXR32398_i), EC 1.3.1.76, 2.1.1.107
   H(+) + NADH(2-) + sirohydrochlorin ⇌ NAD(+) + dihydrosirohydrochlorin  (intracellular)
   Genes: LL3_01722
   KEGG R03947

9. S-adenosyl-L-methionine:uroporphyrin-III C-methyltransferase (MNXR32574_i), EC 2.1.1.107
   H(+) + 2 S-adenosyl-L-homocysteine + dihydrosirohydrochlorin ⇌ 2 S-adenosyl-L-methionine + uroporphyrinogen III(8-)  (intracellular)
   Genes: LL3_00306 or LL3_01720
   KEGG R03194

10. coproporphyrinogen-III:S-adenosyl-L-methionine oxidoreductase(decarboxylating) (MNXR1273_i), EC 1.3.99.22
   2 CO(2) + 2 5'-deoxyadenosine + protoporphyrinogen(2-) + 2 L-methionine zwitterion ⇌ 2 S-adenosyl-L-methionine + coproporphyrinogen III(4-)  (intracellular)
   Genes: LL3_01068 or LL3_02745
   KEGG R06895

11. Uroporphyrinogen-III carboxy-lyase (MNXR5288_i), EC 4.1.1.37
   4 H(+) + uroporphyrinogen III(8-) ⇌ 4 CO(2) + coproporphyrinogen III(4-)  (intracellular)
   Genes: LL3_01101
   KEGG R03197

12. Uroporphyrinogen I carboxy-lyase (MNXR5289_i), EC 4.1.1.37
   4 H(+) + uroporphyrinogen I ⇌ 4 CO(2) + coproporphyrinogen I  (intracellular)
   Genes: LL3_01101
   KEGG R04972

13. Coproporphyrinogen:oxygen oxidoreductase(decarboxylating) (MNXR1272_i), EC 1.3.3.3
   2 H(+) + dioxygen + coproporphyrinogen III(4-) ⇌ 2 CO(2) + 2 H2O + protoporphyrinogen(2-)  (intracellular)
   Genes: LL3_01068 or LL3_02745
   KEGG R03220

14. protoporphyrinogen-IX:oxygen oxidoreductase (MNXR56673_i), EC 1.3.3.4
   3 hydrogen peroxide + Protoporphyrin ⇌ protoporphyrinogen(2-) + 3 dioxygen  (intracellular)
   Genes: LL3_01103
   KEGG R03222

15. protoporphyrinogen IX:menaquinone oxidoreductase (MNXR61165_i), EC 1.3.5.3
   Protoporphyrin + 3 Menaquinol ⇌ protoporphyrinogen(2-) + 3 Menaquinone  (intracellular)
   Genes: LL3_01103
   KEGG R09489

16. Hydroxymethylbilane hydro-lyase(cyclizing) (MNXR5287_i), EC 4.2.1.75
   H2O + uroporphyrinogen III(8-) ⇌ preuroporphyrinogen(8-)  (intracellular)
   Genes: LL3_00306 or LL3_01319 or LL3_02900
   KEGG R03165

17. porphobilinogen:(4-[2-carboxyethyl]-3-[carboxymethyl]pyrrol-2-yl)methyltransferase (hydrolysing) (MNXR2980_i), EC 2.5.1.61, 4.2.1.24, 4.3.1.8
   H2O + 4 porphobilinogen(1-) ⇌ 4 NH4(+) + preuroporphyrinogen(8-)  (intracellular)
   Genes: LL3_02901
   KEGG R00084

18. 5-aminolevulinate hydro-lyase (adding 5-aminolevulinate and cyclizing; porphobilinogen-forming) (MNXR4380_i), EC 4.2.1.24
   H(+) + 2 H2O + porphobilinogen(1-) ⇌ 2 5-aminolevulinate  (intracellular)
   Genes: LL3_02899
   KEGG R00036

Genes: LL3_01068, LL3_02745, LL3_00852, LL3_01643, LL3_01102, LL3_01103, LL3_01101, LL3_00306, LL3_01319, LL3_02900, LL3_01720, LL3_02901, LL3_02899, LL3_00942, LL3_02898, LL3_02903, LL3_01721, LL3_01722, LL3_01642, LL3_00094